AGORA2 Streptococcus mutans SF12: Pyrimidine synthesis
Organism: Streptococcus mutans SF12
22 reactions and 16 genes.

reaction | equation | compartment | EC | gene rule | PMID
Carbamoyl-Phosphate Synthase (Glutamine-Hydrolysing) | 2 ATP + L-glutamine + H2O + Bicarbonate => 2 ADP + Carbamoyl phosphate + L-glutamate + 2 H+ + phosphate | cytosol | 6.3.5.5 | 857102.3.58_4.peg or 857102.3.59_1.peg | -
aspartate carbamoyltransferase | L-aspartate + Carbamoyl phosphate => N-Carbamoyl-L-aspartate + H+ + phosphate | cytosol | 2.1.3.2 | 857102.3.57_5.peg | -
Dihydroorotase | (S)-dihydroorotate + H2O <=> N-Carbamoyl-L-aspartate + H+ | cytosol | 3.5.2.3 | 857102.3.1440_6.peg | -
CTP Synthase (Glutamine) | ATP + L-glutamine + H2O + UTP => ADP + CTP + L-glutamate + 2 H+ + phosphate | cytosol | 6.3.4.2 | 857102.3.1685_19.peg | -
Fumarate dependent DHORD | (S)-dihydroorotate + Fumarate => Orotate + Succinate | cytosol | 1.3.98.1 | 857102.3.831_9.peg | -
Orotidine-5-phosphate pyrophosphate phosphoribosyltransferase | Orotate + 5-Phospho-alpha-D-ribose 1-diphosphate => Orotidine 5-phosphate + Diphosphate | cytosol | 2.4.2.10 | 857102.3.1635_13.peg | -
Orotidine-5-Phosphate Decarboxylase | H+ + Orotidine 5-phosphate => CO2 + UMP | cytosol | 4.1.1.23 | 857102.3.1634_14.peg | -
Uridine Kinase (ATP:Uridine) | ATP + Uridine => ADP + H+ + UMP | cytosol | 2.7.1.213, 2.7.1.48 | SMU105_RS06120 or WP_002264340.1 | -
cytidine kinase (dCTP:Cytidine) | Cytidine + dCTP => CMP + dCDP + H+ | cytosol | 2.7.1.48 | SMU105_RS06120 | -
cytidine kinase (dUTP:Cytidine) | Cytidine + dUTP => CMP + dUDP + H+ | cytosol | 2.7.1.48 | SMU105_RS06120 | -
cytidine kinase (dATP:Cytidine) | Cytidine + dATP => CMP + dADP + H+ | cytosol | 2.7.1.48 | SMU105_RS06120 | -
cytidine kinase (dGTP:Cytidine) | Cytidine + dGTP => CMP + dGDP + H+ | cytosol | 2.7.1.48 | SMU105_RS06120 | -
cytidine kinase (dTTP:Cytidine) | Cytidine + dTTP => CMP + dTDP + H+ | cytosol | 2.7.1.48 | SMU105_RS06120 | -
uridine kinase (GTP:Uridine) | GTP + Uridine => GDP + H+ + UMP | cytosol | 2.7.1.48 | SMU105_RS06120 or WP_002264340.1 | -
uridine kinase (ITP:Uridine) | ITP(3-) + Uridine => H+ + IDP(3-) + UMP | cytosol | 2.7.1.48 | SMU105_RS06120 or WP_002264340.1 | -
uridine kinase (UTP:Uridine) | Uridine + UTP => H+ + UDP + UMP | cytosol | 2.7.1.48 | SMU105_RS06120 | -
uridine kinase (dCTP:Uridine) | dCTP + Uridine => dCDP + H+ + UMP | cytosol | 2.7.1.48 | SMU105_RS06120 | -
uridine kinase (dUTP:Uridine) | dUTP + Uridine => dUDP + H+ + UMP | cytosol | 2.7.1.48 | SMU105_RS06120 | -
uridine kinase (dATP:Uridine) | dATP + Uridine => dADP + H+ + UMP | cytosol | 2.7.1.48 | SMU105_RS06120 | -
uridine kinase (dGTP:Uridine) | dGTP + Uridine => dGDP + H+ + UMP | cytosol | 2.7.1.48 | SMU105_RS06120 | -
uridine kinase (dTTP:Uridine) | dTTP + Uridine => dTDP + H+ + UMP | cytosol | 2.7.1.48 | SMU105_RS06120 | -
yUMP synthetase | alpha-D-Ribose 5-phosphate + uracil <=> H2O + Pseudouridine 5-phosphate | cytosol | 4.2.1.70 | (SMU105_RS05935 and SMU105_RS02805) or (unknown gene and SMU105_RS09140 and unknown gene and (SMU105_RS03825 or WP_002262563.1) and SMU105_RS06355 and unknown gene) | -